# Mismatch repair - Clostridioides difficile CD196
KEGG pathway cdc03430
Organism: Clostridioides difficile CD196 (Prokaryotes > Bacteria > Clostridia > Clostridioides)
Genes are placed on KEGG's reference pathway by orthology. The organism may not use every step.
Class: Genetic Information Processing > Replication and repair

DNA mismatch repair (MMR) is a highly conserved biological pathway that plays a key role in maintaining genomic stability. MMR corrects DNA mismatches generated during DNA replication, thereby preventing mutations from becoming permanent in dividing cells. MMR also suppresses homologous recombination and was recently shown to play a role in DNA damage signaling. Defects in MMR are associated with genome-wide instability, predisposition to certain types of cancer including HNPCC, resistance to certain chemotherapeutic agents, and abnormalities in meiosis and sterility in mammalian systems. The Escherichia coli MMR pathway has been extensively studied and is well characterized. In E. coli, the mismatch-activated MutS-MutL-ATP complex licenses MutH to incise the nearest unmethylated GATC sequence. UvrD and an exonuclease generate a gap. This gap is filled by pol III and DNA ligase. The GATC sites are then methylated by Dam. Several human MMR proteins have been identified based on their homology to E. coli MMR proteins. These include human homologs of MutS and MutL. Although E. coli MutS and MutL proteins are homodimers, human MutS and MutL homologs are heterodimers. The role of hemimethylated dGATC sites as a signal for strand discrimination is not conserved from E. coli to human. Human MMR is presumed to be nick-directed in vivo, and is thought to discriminate daughter and template strands using a strand-specific nick.

Genes:
mutS (CD196_1857): DNA mismatch repair protein [K03555]
CD196_0653: putative DNA mismatch repair protein [K07456]
CD196_2009: DNA mismatch repair protein [K07456]
mutL (CD196_1856): DNA mismatch repair protein [K03572]
CD196_0696: putative ATP-dependent DNA helicase [K03657; EC 5.6.2.4]
CD196_0915: putative helicase [K03657; EC 5.6.2.4]
pcrA (CD196_0347): ATP-dependent DNA helicase [K03657; EC 5.6.2.4]
CD196_0410: conserved hypothetical protein [K03657; EC 5.6.2.4]
xseA (CD196_1063): exodeoxyribonuclease VII large subunit [K03601; EC 3.1.11.6]
xseB (CD196_1064): exodeoxyribonuclease VII small subunit [K03602; EC 3.1.11.6]
recJ (CD196_2588): putative single-stranded-DNA-specific exonuclease [K07462; EC 3.1.-.-]
ssb (CD196_3476): single-strand binding protein [K03111]
dnaE (CD196_3172): DNA polymerase III alpha subunit [K02337; EC 2.7.7.7]
dnaF (CD196_1168): DNA polymerase III PolC-type [K03763; EC 2.7.7.7]
dnaN (CD196_0002): DNA polymerase III, beta chain [K02338; EC 2.7.7.7]
dnaH (CD196_0016): DNA polymerase III subunit gamma/tau [K02343; EC 2.7.7.7]
CD196_2320: conserved hypothetical protein [K02340; EC 2.7.7.7]
CD196_3338: putative DNA polymerase III, delta' subunit [K02341; EC 2.7.7.7]
CD196_2237: putative DNA polymerase III, epsilon chain [K02342; EC 2.7.7.7]
dnaL (CD196_3124): DNA ligase [K01972; EC 6.5.1.2]
